De Novo Triacylglycerol Biosynthesis TG(20:0/a-17:0/14:0) (SMP0033986, PW034888)

Organism: Homo sapiens
Category: Metabolic

Description:
A triglyceride (TG, triacylglycerol, TAG, or triacylglyceride) is an ester derived from glycerol and three fatty acids. Triglycerides are the main constituents of body fat in humans and other animals, as well as vegetable fat. They are also present in the blood to enable the bidirectional transference of adipose fat and blood glucose from the liver, and are a major component of human skin oils. (Wikipedia) De novo biosynthesis of triglycerides is also known as the phosphatidic acid pathway, and it is mainly associated with the liver and adipose tissue. All membrane-localized enzymes are coloured dark green in the image. First, dihydroxyacetone phosphate (or glycerone phosphate) from glycolysis is used by the cytosolic enzyme glycerol-3-phosphate dehydrogenase [NAD(+)] to synthesize sn-glycerol 3-phosphate. Second, the mitochondrial outer membrane enzyme glycerol-3-phosphate acyltransferase esterifies an acyl-group to the sn-1 position of sn-glycerol 3-phosphate to form 1-acyl-sn-glycerol 3-phosphate (lysophosphatidic acid or LPA). The next three steps are localized to the endoplasmic reticulum membrane. The enzyme 1-acyl-sn-glycerol-3-phosphate acyltransferase converts LPA into phosphatidic acid (1,2-diacyl-sn-glycerol 3-phosphate) by esterifying an acyl-group to the sn-2 position of the glycerol backbone. Next, magnesium-dependent phosphatidate phosphatase catalyzes the conversion of phosphatidic acid into diacylglycerol. Last, the enzyme diacylglycerol O-acyltransferase synthesizes triacylglycerol from diacylglycerol and a fatty acyl-CoA.

Reactions and transport:
1. NADH + Dihydroxyacetone phosphate + Hydrogen Ion => NAD + Glycerol 3-phosphate; catalyst: Glycerol-3-phosphate dehydrogenase [NAD(+)], cytoplasmic (GPD1)
2. Eicosanoyl-CoA + Glycerol 3-phosphate => Coenzyme A + LPA(20:0/0:0); catalyst: Glycerol-3-phosphate acyltransferase 1, mitochondrial (GPAM)
3. Anteisoheptadecanoyl-CoA + LPA(20:0/0:0) => Coenzyme A + PA(20:0/a-17:0); catalyst: 1-acyl-sn-glycerol-3-phosphate acyltransferase alpha (AGPAT1)
4. Water + PA(20:0/a-17:0) => DG(20:0/a-17:0/0:0) + Phosphate; catalyst: Phosphatidate phosphatase LPIN1 (LPIN1)
5. Tetradecanoyl-CoA + DG(20:0/a-17:0/0:0) => Coenzyme A + TG(20:0/a-17:0/14:0); catalyst: Diacylglycerol O-acyltransferase 1 (DGAT1)

Linked pathways:
Glycolysis via Dihydroxyacetone phosphate

Proteins:
Glycerol-3-phosphate acyltransferase 1, mitochondrial (GPAM, Q9HCL2); Glycerol-3-phosphate dehydrogenase [NAD(+)], cytoplasmic (GPD1, P21695); 1-acyl-sn-glycerol-3-phosphate acyltransferase alpha (AGPAT1, Q99943); Diacylglycerol O-acyltransferase 1 (DGAT1, O75907); Phosphatidate phosphatase LPIN1 (LPIN1, Q14693)

Metabolites:
Anteisoheptadecanoyl-CoA; Coenzyme A; DG(20:0/a-17:0/0:0); Dihydroxyacetone phosphate; Eicosanoyl-CoA; Glycerol 3-phosphate; Hydrogen Ion; LPA(20:0/0:0); NAD; NADH; PA(20:0/a-17:0); Phosphate; TG(20:0/a-17:0/14:0); Tetradecanoyl-CoA; Water

References:
PMID 18238778, PMID 21873652, PMID 16214399, PMID 8944226, PMID 24549054, PMID 7772607, PMID 14702039, PMID 17974005